Steroid biosynthesis in Paucilactobacillus hokkaidonensis JCM 18461
Subsystem of Lactobacillus hokkaidonensis LOOC260 (Tjmoutinho/Lactobacillus), a genome-scale metabolic model of Paucilactobacillus hokkaidonensis JCM 18461. It holds 4 reactions and 1 gene.
The model file names no subsystems; reactions are grouped by the subsystem or pathway that their identifiers have in BiGG, VMH, KEGG or MetaCyc, so a group may be only a fragment of its pathway.

reaction | equation | compartment | EC | gene rule | PMID
rxn07312_c: rxn07312 | S-Adenosyl-L-methionine + Cycloartenol <-> S-Adenosyl-homocysteine + H+ + 24-Methylenecycloartanol | cytosol | 2.1.1.41 | 1193095_._6_._peg_._1084 | -
rxn03063_c: S-Adenosyl-L-methionine:zymosterol C-methyltransferase | S-Adenosyl-L-methionine + Zymosterol <-> S-Adenosyl-homocysteine + H+ + Fecosterol | cytosol | 2.1.1.41 | 1193095_._6_._peg_._1084 | -
rxn02290_c: (S)-2,3-Epoxysqualene mutase (cyclizing, lanosterol-forming) | Lanosterol -> Squalene 2,3-oxide | cytosol | 5.4.99.7 | - | -
rxn02063_c: squalene,NADPH:oxygen oxidoreductase (2,3-epoxidizing) | H2O + NADP + Squalene 2,3-oxide -> NADPH + O2 + H+ + Supraene | cytosol | 1.14.13.132, 1.14.99.7 | - | -